Terpenoid backbone biosynthesis in Agathobacter rectalis M104/1
Subsystem of 657317.3 (emmamglass/PATHGENN), a genome-scale metabolic model of Agathobacter rectalis M104/1. It holds 12 reactions and 13 genes.
The model file names no subsystems; reactions are grouped by the subsystem or pathway that their identifiers have in BiGG, VMH, KEGG or MetaCyc, so a group may be only a fragment of its pathway.
Gene identifiers with a prefix, such as ert:EUR_20280, appear to be sequence matches in KEGG and can belong to other species.

1. Cdp-Me Kinase (rxn27525_c), EC 2.7.1.148
   4--cytidine5-diphospho-2-C-methyl-D-erythritol + ATP <=> 2-phospho-4--cytidine5-diphospho-2-C-methyl-D-erythritol + ADP + H+  (cytosol)
   Genes: ert:EUR_20280

2. 1-Deoxy-D-xylulose-5-phosphate isomeroreductase (rxn19646_c), EC 1.1.1.267
   2-C-methyl-D-erythritol4-phosphate + NADP <=> 1-deoxy-D-xylulose5-phosphate + NADPH + H+  (cytosol)
   Genes: era:ERE_27690

3. (E)-4-hydroxy-3-methylbut-2-en-1-yl-diphosphate:oxidized ferredoxin (rxn32619_c), EC 1.17.7.1
   2-C-methyl-D-erythritol2-4-cyclodiphosphate + 2 H+ + 2 Reducedferredoxin <=> 1-Hydroxy-2-methyl-2-butenyl 4-diphosphate + H2O + 2 Oxidizedferredoxin  (cytosol)
   Genes: era:ERE_27670

4. (E)-4-hydroxy-3-methylbut-2-en-1-yl diphosphate reductase (rxn26481_c), EC 1.17.1.2
   NADH + H+ + 1-Hydroxy-2-methyl-2-butenyl 4-diphosphate => H2O + NAD + DMAPP  (cytosol)
   Genes: piv:NCTC13079_00754 or ere:EUBREC_1637

5. Isopentenylpyrophosphate Isomerase (rxn19936_c), EC 5.3.3.2
   Isopentenyldiphosphate <=> DMAPP  (cytosol)
   Genes: lgc:A9176_01770 or piv:NCTC13079_01562 or ten:LPB136_04475

6. (2E,6E)-farnesyl diphosphate synthetase (rxn38135_c), EC 2.5.1.1
   Isopentenyldiphosphate + DMAPP => PPi + H+ + Geranyldiphosphate  (cytosol)
   Genes: ert:EUR_17810

7. (2E,6E)-farnesyl diphosphate synthase (rxn38104_c), EC 2.5.1.10
   Geranyldiphosphate + Isopentenyldiphosphate => PPi + H+ + Farnesyldiphosphate  (cytosol)
   Genes: ert:EUR_17810

8. Heppp Synthase (rxn29019_c), EC 2.5.1.30
   4 Isopentenyldiphosphate + Farnesyldiphosphate => all-trans-Heptaprenyl diphosphate + 4 PPi + 4 H+  (cytosol)
   Genes: ere:EUBREC_1654 or sth:STH903

9. Trans,Trans-Farnesyl-Diphosphate:Isopentenyl-Diphosphate Farnesyltranstransferase (rxn38099_c), EC 2.5.1.29
   Isopentenyldiphosphate + Farnesyldiphosphate => Geranylgeranyl diphosphate + PPi + H+  (cytosol)
   Genes: ert:EUR_17810

10. (E)-4-hydroxy-3-methylbut-2-en-1-yl diphosphate reductase (rxn19956_c), EC 1.17.1.2
   NADPH + H+ + 1-Hydroxy-2-methyl-2-butenyl 4-diphosphate => H2O + NADP + Isopentenyldiphosphate  (cytosol)
   Genes: piv:NCTC13079_00754 or ere:EUBREC_1637

11. Di-Trans,Poly-Cis-Decaprenyl-Diphosphate:Isopentenyl-Diphosphate (rxn32376_c), EC 2.5.1.31
   trans,trans,cis-Geranylgeranyl diphosphate + 7 Isopentenyldiphosphate => 7 PPi + 7 H+ + Bactoprenyl diphosphate  (cytosol)
   Genes: ere:EUBREC_1769

12. 2-C-methyl-D-erythritol 2,4-cyclodiphosphate synthase (rxn28646_c), EC 4.6.1.12
   CMP + 2-C-methyl-D-erythritol2-4-cyclodiphosphate => 2-phospho-4--cytidine5-diphospho-2-C-methyl-D-erythritol  (cytosol)
   Genes: era:ERE_16400